# Terpenoid backbone biosynthesis - Saccharolobus islandicus L.D.8.5
KEGG pathway sii00900
Organism: Saccharolobus islandicus L.D.8.5 (Prokaryotes > Archaea > Thermoproteota > Saccharolobus)
Derived from the reference map by orthology, which does not show that the pathway is active here.
Only part of this genome's gene assignments is listed here.
Class: Metabolism > Metabolism of terpenoids and polyketides

Terpenoids, also known as isoprenoids, are a large class of natural products consisting of isoprene (C5) units. There are two biosynthetic pathways, the mevalonate pathway and the non-mevalonate pathway or the MEP/DOXP pathway, for the terpenoid building blocks: isopentenyl diphosphate (IPP) and dimethylallyl diphosphate (DMAPP). The action of prenyltransferases then generates higher-order building blocks: geranyl diphosphate (GPP), farsenyl diphosphate (FPP), and geranylgeranyl diphosphate (GGPP), which are the precursors of monoterpenoids (C10), sesquiterpenoids (C15), and diterpenoids (C20), respectively. Condensation of these building blocks gives rise to the precursors of sterols (C30) and carotenoids (C40). The MEP/DOXP pathway is absent in higher animals and fungi, but in green plants the MEP/DOXP and mevalonate pathways co-exist in separate cellular compartments. The MEP/DOXP pathway, operating in the plastids, is responsible for the formation of essential oil monoterpenes and linalyl acetate, some sesquiterpenes, diterpenes, and carotenoids and phytol. The mevalonate pathway, operating in the cytosol, gives rise to triterpenes, sterols, and most sesquiterpenes.

C5 isoprenoid biosynthesis, mevalonate pathway (module M00095, complete in this genome):
Step 1: Acetyl-CoA <=> Acetoacetyl-CoA. 2 Acetyl-CoA <=> CoA + Acetoacetyl-CoA (R00238, EC 2.3.1.9). Catalysed by acetyl-CoA C-acetyltransferase: LD85_0177, LD85_0731, LD85_0732, LD85_1029, LD85_1794, LD85_2749, LD85_2935, LD85_3005.
Step 2: Acetoacetyl-CoA + Acetyl-CoA => (S)-3-Hydroxy-3-methylglutaryl-CoA. (S)-3-Hydroxy-3-methylglutaryl-CoA + CoA <=> Acetyl-CoA + H2O + Acetoacetyl-CoA (R01978, EC 2.3.3.10). Catalysed by hydroxymethylglutaryl-CoA synthase: LD85_1795.
Step 3: (S)-3-Hydroxy-3-methylglutaryl-CoA => (R)-Mevalonate. (R)-Mevalonate + CoA + 2 NADP+ <=> (S)-3-Hydroxy-3-methylglutaryl-CoA + 2 NADPH + 2 H+ (R02082, EC 1.1.1.34). Catalysed by hydroxymethylglutaryl-CoA reductase (NADPH): LD85_1792.
Step 4: (R)-Mevalonate => (R)-5-Phosphomevalonate. ATP + (R)-Mevalonate <=> ADP + (R)-5-Phosphomevalonate (R02245, EC 2.7.1.36). Catalysed by mevalonate kinase: LD85_1979.
Step 5: (R)-5-Phosphomevalonate => (R)-5-Diphosphomevalonate. ATP + (R)-5-Phosphomevalonate <=> ADP + (R)-5-Diphosphomevalonate (R03245, EC 2.7.4.2). Catalysed by phosphomevalonate kinase: LD85_2669.
Step 6: (R)-5-Diphosphomevalonate => Isopentenyl diphosphate. ATP + (R)-5-Diphosphomevalonate <=> ADP + Orthophosphate + Isopentenyl diphosphate + CO2 (R01121, EC 4.1.1.33). Catalysed by diphosphomevalonate decarboxylase: LD85_2668.
Step 7: Isopentenyl diphosphate <=> Dimethylallyl diphosphate (R01123, EC 5.3.3.2). Catalysed by isopentenyl-diphosphate Delta-isomerase: LD85_2324.

C10-C20 isoprenoid biosynthesis, bacteria (module M00364, complete in this genome):
Step 1: Dimethylallyl diphosphate + Isopentenyl diphosphate => Geranyl diphosphate. Dimethylallyl diphosphate + Isopentenyl diphosphate <=> Diphosphate + Geranyl diphosphate (R01658, EC 2.5.1.1). Catalysed by geranylgeranyl diphosphate synthase, type I: LD85_2325.
Step 2: Geranyl diphosphate + Isopentenyl diphosphate => trans,trans-Farnesyl diphosphate. Geranyl diphosphate + Isopentenyl diphosphate <=> Diphosphate + trans,trans-Farnesyl diphosphate (R02003, EC 2.5.1.10). Catalysed by geranylgeranyl diphosphate synthase, type I: LD85_2325.
Step 3: trans,trans-Farnesyl diphosphate + Isopentenyl diphosphate => Geranylgeranyl diphosphate. trans,trans-Farnesyl diphosphate + Isopentenyl diphosphate <=> Diphosphate + Geranylgeranyl diphosphate (R02061, EC 2.5.1.29). Catalysed by geranylgeranyl diphosphate synthase, type I: LD85_2325.

C5 isoprenoid biosynthesis, mevalonate pathway, archaea (module M00849, partly present):
Step 1: Acetyl-CoA <=> Acetoacetyl-CoA. Reaction R00238 (LD85_0177, LD85_0731, LD85_0732, LD85_1029, LD85_1794, LD85_2749, LD85_2935, LD85_3005), as in step 1 of module M00095.
Step 2: Acetoacetyl-CoA + Acetyl-CoA => (S)-3-Hydroxy-3-methylglutaryl-CoA. Reaction R01978 (LD85_1795), as in step 2 of module M00095.
Step 3: (S)-3-Hydroxy-3-methylglutaryl-CoA => (R)-Mevalonate. Reaction R02082 (LD85_1792), as in step 3 of module M00095.
Step 4: (R)-Mevalonate => (R)-5-Phosphomevalonate. Reaction R02245 (LD85_1979), as in step 4 of module M00095.
Step 5: (R)-5-Phosphomevalonate => trans-Anhydromevalonate 5-phosphate. Reaction R12894.
Step 6: trans-Anhydromevalonate 5-phosphate => Isopentenyl phosphate. trans-Anhydromevalonate 5-phosphate <=> Isopentenyl phosphate + CO2 (R12895, EC 4.1.1.126). Catalysed by flavin prenyltransferase: LD85_1926.
Step 7: From the product of step 3: (R)-Mevalonate => (R)-Mevalonate 3-phosphate. Reaction R10779.
Step 8: (R)-Mevalonate 3-phosphate => (R)-Mevalonate 3,5-bisphosphate. Reaction R10780.
Step 9: (R)-Mevalonate 3,5-bisphosphate => Isopentenyl phosphate. Reaction R10781.
Step 10: Isopentenyl phosphate => Isopentenyl diphosphate. ATP + Isopentenyl phosphate <=> ADP + Isopentenyl diphosphate (R10093, EC 2.7.4.26). Catalysed by isopentenyl phosphate kinase: LD85_2323.
Step 11: Isopentenyl diphosphate <=> Dimethylallyl diphosphate. Reaction R01123 (LD85_2324), as in step 7 of module M00095.

Further reactions:
Geranylgeranyl diphosphate => all-trans-Hexaprenyl diphosphate. Geranylgeranyl diphosphate + 2 Isopentenyl diphosphate <=> all-trans-Hexaprenyl diphosphate + 2 Diphosphate (R09246, EC 2.5.1.82). Catalysed by hexaprenyl diphosphate synthase: LD85_0146.
Geranylgeranyl diphosphate => tritrans,heptacis-Undecaprenyl diphosphate. Geranylgeranyl diphosphate + 7 Isopentenyl diphosphate <=> 7 Diphosphate + tritrans,heptacis-Undecaprenyl diphosphate (R09730, EC 2.5.1.89). Catalysed by tritrans,polycis-undecaprenyl-diphosphate synthase [geranylgeranyl-diphosphate specific]: LD85_2238.

Modules complete in this genome:
C10-C20 isoprenoid biosynthesis, bacteria (M00364)
C10-C20 isoprenoid biosynthesis, archaea (M00365)
C5 isoprenoid biosynthesis, mevalonate pathway (M00095)
